61646.0 (lanl/friendlyNets): Pantothenate and CoA biosynthesis
Organism: Lelliottia amnigena
13 reactions and 11 genes.
The model file names no subsystems; reactions are grouped by the subsystem or pathway that their identifiers have in BiGG, VMH, KEGG or MetaCyc, so a group may be only a fragment of its pathway.

1. ATP:pantothenate 4'-phosphotransferase (rxn12510_c0), EC 2.7.1.33
   ATP + PAN => ADP + H+ + 4-phosphopantothenate  (cytosol)
   Genes: QXZ19694.1

2. (R)-4'-Phosphopantothenate:L-cysteine ligase (rxn09177_c0), EC 6.3.2.5
   CTP + 4-phosphopantothenate + L-Cysteine => (R)-4'-Phosphopantothenoyl-L-cysteine + PPi + CMP + 2 H+  (cytosol)
   Genes: QXZ21539.1

3. N-[(R)-4'-Phosphopantothenoyl]-L-cysteine carboxy-lyase (rxn02341_c0), EC 4.1.1.36
   H+ + (R)-4'-Phosphopantothenoyl-L-cysteine => CO2 + Phosphopantetheine  (cytosol)
   Genes: QXZ21539.1

4. ATP:pantetheine-4'-phosphate adenylyltransferase (rxn02175_c0), EC 2.7.7.3
   Phosphopantetheine + ATP => PPi + Dephospho-CoA  (cytosol)
   Genes: QXZ19773.1

5. ATP:dephospho-CoA 3'-phosphotransferase (rxn00100_c0), EC 2.7.1.24
   Dephospho-CoA + ATP => ADP + CoA + H+  (cytosol)
   Genes: QXZ19242.1

6. (R)-4'-Phosphopantothenate:L-cysteine ligase (rxn12512_c0), EC 6.3.2.5, 6.3.2.51
   ATP + L-Cysteine + 4-phosphopantothenate => PPi + AMP + 2 H+ + (R)-4'-Phosphopantothenoyl-L-cysteine  (cytosol)
   Genes: QXZ21539.1

7. (R)-Pantoate:NADP+ 2-oxidoreductase (rxn01790_c0), EC 1.1.1.169
   Pantoate + NADP <=> 2-Dehydropantoate + NADPH + H+  (cytosol)
   Genes: QXZ18989.1 or QXZ17646.1

8. 5,10-Methylenetetrahydrofolate:3-methyl-2-oxobutanoate hydroxymethyltransferase (rxn00912_c0), EC 2.1.2.11
   H2O + 3-Methyl-2-oxobutanoate + 5-10-Methylenetetrahydrofolate <=> Tetrahydrofolate + 2-Dehydropantoate  (cytosol)
   Genes: QXZ19214.1

9. ATP:pantothenate 4'-phosphotransferase (rxn02128_c0), EC 2.7.1.33, 2.7.1.34
   Pantetheine + ATP => ADP + H+ + Phosphopantetheine  (cytosol)
   Genes: QXZ19694.1

10. 2,3-Dihydroxy-3-methylbutanoate:NADP+ oxidoreductase (isomerizing) (rxn02186_c0), EC 1.1.1.86
   ALCTT + NADPH + H+ <=> NADP + 2,3-Dihydroxy-isovalerate  (cytosol)
   Genes: QXZ20006.1

11. 2,3-Dihydroxy-3-methylbutanoate hydro-lyase (rxn00898_c0), EC 4.2.1.9
   2,3-Dihydroxy-isovalerate => 3-Methyl-2-oxobutanoate + H2O  (cytosol)
   Genes: QXZ20004.1

12. [Acyl-carrier-protein] 4'-pantetheine-phosphohydrolase (rxn06022_c0), EC 3.1.4.14
   H2O + ACP => apo-ACP + 2 H+ + Phosphopantetheine  (cytosol)
   Genes: QXZ19008.1

13. CoA:apo-[acyl-carrier-protein] pantetheinephosphotransferase (rxn06023_c0), EC 2.7.8.-, 2.7.8.7
   CoA + apo-ACP <=> Adenosine 3-5-bisphosphate + ACP  (cytosol)
   Genes: QXZ20902.1

Genes: QXZ21539.1, QXZ20004.1, QXZ19242.1, QXZ19773.1, QXZ19008.1, QXZ20902.1, QXZ19694.1, QXZ18989.1, QXZ17646.1, QXZ19214.1, QXZ20006.1